blankName (saracardoso/Metabolic_Models): Cholesterol biosynthesis 1 (Bloch pathway)
Organism: Homo sapiens
27 reactions and 21 genes.

1. MAR01440, EC 1.1.1.34
   2 H+ + HMG-CoA + 2 NADPH -> (R)-mevalonate + CoA + 2 NADP+  (cytosol)
   Genes: HMGCR
   Evidence: PMID 10698924, 11108725, 12454262, 3745272, 3883347

2. MAR01445, EC 2.7.1.36
   (R)-mevalonate + ATP -> (R)-5-phosphomevalonate + ADP + H+  (cytosol)
   Genes: MVK
   Evidence: PMID 1377680, 14730012, 11108725, 11111075, 12121718, 14730012, 17180682, 7904598

3. MAR01448, EC 2.7.4.2
   (R)-5-diphosphomevalonate + ADP <-> (R)-5-phosphomevalonate + ATP  (cytosol)
   Genes: PMVK
   Evidence: PMID 16519518, 14729858, 10191291, 11108725, 12121718, 14729858, 17180682, 8663599

4. MAR01454, EC 5.3.3.2
   isopentenyl-pPP -> dimethylallyl-PP  (cytosol)
   Genes: IDI1 or IDI2
   Evidence: PMID 8806705, 11108725, 12121718, 17180682, 8806705

5. MAR01465, EC 2.5.1.21
   PPi + presqualene-PP <-> 2 farnesyl-PP  (cytosol)
   Genes: FDFT1
   Evidence: PMID 10896663, 11108725, 1527001, 17180682, 7864626, 8509416

6. MAR01467, EC 2.5.1.21
   H+ + NADPH + presqualene-PP -> NADP+ + PPi + squalene  (cytosol)
   Genes: FDFT1
   Evidence: PMID 10896663, 10449533, 1527001, 7864626, 8509416

7. MAR01470, EC 1.14.13.132
   H+ + NADPH + O2 + squalene -> H2O + NADP+ + squalene 2,3-oxide  (cytosol)
   Genes: SQLE
   Evidence: PMID 10666321, 10484604, 10666321, 11108725, 7946524, 8993542

8. MAR01473, EC 5.4.99.7
   squalene 2,3-oxide -> lanosterol  (cytosol)
   Genes: LSS
   Evidence: PMID 8593458, 5918048, 10484604, 11108725, 7639730, 7946524, 8993542

9. MAR01477, EC 1.14.13.70
   H+ + lanosterol + NADPH + O2 -> 4,4-dimethyl-14alpha-hydroxymethyl-5alpha-cholesta-8,24-dien-3beta-ol + H2O + NADP+  (cytosol)
   Genes: CYP51A1

10. MAR01478, EC 1.14.13.70
   4,4-dimethyl-14alpha-hydroxymethyl-5alpha-cholesta-8,24-dien-3beta-ol + H+ + NADPH + O2 -> 4,4-dimethyl-14alpha-formyl-5alpha-cholesta-8,24-dien-3beta-ol + 2 H2O + NADP+  (cytosol)
   Genes: CYP51A1

11. MAR01479, EC 1.14.13.70
   4,4-dimethyl-14alpha-formyl-5alpha-cholesta-8,24-dien-3beta-ol + NADPH + O2 -> 4,4-dimethyl-5alpha-cholesta-8,14,24-trien-3beta-ol + formate + H2O + NADP+  (cytosol)
   Genes: CYP51A1
   Evidence: PMID 11111101

12. MAR01484, EC 1.3.1.70
   4,4-dimethyl-5alpha-cholesta-8,14,24-trien-3beta-ol + H+ + NADPH -> 14-demethyllanosterol + NADP+  (cytosol)
   Genes: LBR or TM7SF2
   Evidence: PMID 16784888, 11969204, 7946524

13. MAR01490, EC 1.14.13.72
   14-demethyllanosterol + H+ + NADPH + O2 -> 4alpha-hydroxymethyl-4beta-methyl-5alpha-cholesta-8,24-dien-3beta-ol + H2O + NADP+  (cytosol)
   Genes: MSMO1 or FAXDC2

14. MAR01493, EC 1.14.13.72
   4alpha-hydroxymethyl-4beta-methyl-5alpha-cholesta-8,24-dien-3beta-ol + H+ + NADPH + O2 -> 4alpha-formyl-4beta-methyl-5alpha-cholesta-8,24-dien-3beta-ol + 2 H2O + NADP+  (cytosol)
   Genes: MSMO1 or FAXDC2

15. MAR01494, EC 1.14.13.72
   4alpha-formyl-4beta-methyl-5alpha-cholesta-8,24-dien-3beta-ol + H+ + NADPH + O2 -> 4alpha-carboxy-4beta-methyl-5alpha-cholesta-8,24-dien-3beta-ol + H2O + NADP+  (cytosol)
   Genes: MSMO1 or FAXDC2

16. MAR01495, EC 1.1.1.170
   4alpha-carboxy-4beta-methyl-5alpha-cholesta-8,24-dien-3beta-ol + NADP+ -> 3-keto-4-methylzymosterol + CO2 + H+ + NADPH  (cytosol)
   Genes: NSDHL or MAGEA2B or MAGEA2
   Evidence: PMID 10369263, 11969204, 12837764, 14506130, 7946524

17. MAR01500, EC 1.1.1.270
   3-keto-4-methylzymosterol + 3 H+ + NADP+ <-> 4alpha-methylzymosterol + NADPH  (cytosol)
   Genes: HSD17B7
   Evidence: PMID 11969204, 10544267, 12732193, 12829805

18. MAR01502, EC 1.14.13.72
   4alpha-methylzymosterol + H+ + NADPH + O2 -> 4alpha-hydroxymethyl-5alpha-cholesta-8,24-dien-3beta-ol + H2O + NADP+  (cytosol)
   Genes: MSMO1 or FAXDC2

19. MAR01503, EC 1.14.13.72
   4alpha-hydroxymethyl-5alpha-cholesta-8,24-dien-3beta-ol + H+ + NADPH + O2 -> 4alpha-formyl-5alpha-cholesta-8,24-dien-3beta-ol + 2 H2O + NADP+  (cytosol)
   Genes: MSMO1 or FAXDC2

20. MAR01504, EC 1.14.13.72
   4alpha-formyl-5alpha-cholesta-8,24-dien-3beta-ol + H+ + NADPH + O2 -> 4alpha-carboxy-5alpha-cholesta-8,24-dien-3beta-ol + H2O + NADP+  (cytosol)
   Genes: MSMO1 or FAXDC2

21. MAR01505, EC 1.1.1.170
   4alpha-carboxy-5alpha-cholesta-8,24-dien-3beta-ol + NADP+ -> 5alpha-cholesta-8,24-dien-3-one + CO2 + H+ + NADPH  (cytosol)
   Genes: NSDHL
   Evidence: PMID 14506130

22. MAR01509, EC 1.1.1.270
   5alpha-cholesta-8,24-dien-3-one + H+ + NADPH -> NADP+ + zymosterol  (cytosol)
   Genes: HSD17B7
   Evidence: PMID 11969204

23. MAR01512, EC 5.3.3.5
   zymosterol -> 5alpha-cholesta-7,24-dien-3beta-ol  (cytosol)
   Genes: EBP
   Evidence: PMID 10391218, 10391219, 12133002, 2422166, 7946524

24. MAR01516, EC 1.14.21.6
   5alpha-cholesta-7,24-dien-3beta-ol + H+ + NADPH + O2 -> 7-dehydrodesmosterol + 2 H2O + NADP+  (cytosol)
   Genes: SC5D
   Evidence: PMID 12189593, 12812989, 11969204

25. MAR01519, EC 1.3.1.21
   7-dehydrodesmosterol + H+ + NADPH -> desmosterol + NADP+  (cytosol)
   Genes: DHCR7
   Evidence: PMID 9465114, 15670717, 9465114, 11111101

26. MAR01526, EC 1.3.1.72
   desmosterol + H+ + NADPH -> cholesterol + NADP+  (cytosol)
   Genes: DHCR24
   Evidence: PMID 11519011, 15670717, 7946524, 9465114

27. MAR01496, EC 1.1.1.170
   4alpha-carboxy-4beta-methyl-5alpha-cholesta-8,24-dien-3beta-ol + NAD+ -> 3-keto-4-methylzymosterol + CO2 + H+ + NADH  (cytosol)
   Genes: NSDHL
   Evidence: PMID 14506130, 10369263, 11969204, 12837764, 14506130, 7946524